Cardiolipin Biosynthesis CL(18:0/22:5(4Z,7Z,10Z,13Z,16Z)/22:5(7Z,10Z,13Z,16Z,19Z)/16:0) (SMP0093788, PW094809)

Organism: Rattus norvegicus
Category: Metabolic

Summary
Cardiolipin (CL) is an important component of the inner mitochondrial membrane where it constitutes about 20% of the total lipid composition. It is essential for the optimal function of numerous enzymes that are involved in mitochondrial energy metabolism (Wikipedia). Cardiolipin biosynthesis occurs mainly in the mitochondria, but there also exists an alternative synthesis route for CDP-diacylglycerol that takes place in the endoplasmic reticulum. This second route may supplement this pathway. All membrane-localized enzymes are coloured dark green in the image. First, dihydroxyacetone phosphate (or glycerone phosphate) from glycolysis is used by the cytosolic enzyme glycerol-3-phosphate dehydrogenase [NAD(+)] to synthesize sn-glycerol 3-phosphate. Second, the mitochondrial outer membrane enzyme glycerol-3-phosphate acyltransferase esterifies an acyl-group to the sn-1 position of sn-glycerol 3-phosphate to form 1-acyl-sn-glycerol 3-phosphate (lysophosphatidic acid or LPA). Third, the enzyme 1-acyl-sn-glycerol-3-phosphate acyltransferase converts LPA into phosphatidic acid (PA or 1,2-diacyl-sn-glycerol 3-phosphate) by esterifying an acyl-group to the sn-2 position of the glycerol backbone. PA is then transferred to the inner mitochondrial membrane to continue cardiolipin synthesis. Fourth, magnesium-dependent phosphatidate cytidylyltransferase catalyzes the conversion of PA into CDP-diacylglycerol. Fifth, CDP-diacylglycerol--glycerol-3-phosphate 3-phosphatidyltransferase synthesizes phosphatidylglycerophosphate (PGP). Sixth, phosphatidylglycerophosphatase and protein-tyrosine phosphatase dephosphorylates PGP to form phosphatidylglycerol (PG). Last, cardiolipin synthase catalyzes the synthesis of cardiolipin by transferring a phosphatidyl group from a second CDP-diacylglycerol to PG. It requires a divalent metal cation cofactor.

Reactions
1. NADH + Dihydroxyacetone phosphate + Hydrogen Ion => NAD + Glycerol 3-phosphate; catalysed by Glycerol-3-phosphate dehydrogenase [NAD(+)], cytoplasmic (Gpd1l)
2. Stearoyl-CoA + Glycerol 3-phosphate => Coenzyme A + LPA(18:0/0:0); catalysed by Glycerol-3-phosphate acyltransferase 2, mitochondrial (Gpat2)
3. Osbondoyl-CoA + LPA(18:0/0:0) => Coenzyme A + PA(18:0/22:5(4Z,7Z,10Z,13Z,16Z)); catalysed by 1-acylglycerol-3-phosphate O-acyltransferase 1
4. Transport: PA(18:0/22:5(4Z,7Z,10Z,13Z,16Z)) [Mitochondrial Outer Membrane] => PA(18:0/22:5(4Z,7Z,10Z,13Z,16Z)) [Mitochondrial Inner Membrane]
5. Cytidine triphosphate + PA(18:0/22:5(4Z,7Z,10Z,13Z,16Z)) => CDP-DG(18:0/22:5(4Z,7Z,10Z,13Z,16Z)) + Pyrophosphate; catalysed by Phosphatidate cytidylyltransferase (Cds2); EC 2.7.7.41
6. CDP-DG(18:0/22:5(4Z,7Z,10Z,13Z,16Z)) + Glycerol 3-phosphate => Cytidine monophosphate + PGP(18:0/22:5(4Z,7Z,10Z,13Z,16Z)); catalysed by CDP-diacylglycerol--glycerol-3-phosphate 3-phosphatidyltransferase (Pgs1); EC 2.7.8.5
7. Water + PGP(18:0/22:5(4Z,7Z,10Z,13Z,16Z)) => PG(18:0/22:5(4Z,7Z,10Z,13Z,16Z)) + Phosphate; catalysed by Phosphatidylglycerophosphatase and protein-tyrosine phosphatase 1 (Ptpmt1)
8. PG(18:0/22:5(4Z,7Z,10Z,13Z,16Z)) + CDP-DG(22:5(7Z,10Z,13Z,16Z,19Z)/16:0) => Cytidine monophosphate + CL(18:0/22:5(4Z,7Z,10Z,13Z,16Z)/22:5(7Z,10Z,13Z,16Z,19Z)/16:0); catalysed by Cardiolipin synthase (CMP-forming) (Crls1)

Linked pathways
Glycolysis via Dihydroxyacetone phosphate

Proteins
Phosphatidate cytidylyltransferase (Cds2, G3V8W2); Phosphatidylglycerophosphatase and protein-tyrosine phosphatase 1 (Ptpmt1, G3V7B6); CDP-diacylglycerol--glycerol-3-phosphate 3-phosphatidyltransferase (Pgs1, D4A5W8); Cardiolipin synthase (CMP-forming) (Crls1, Q5U2V5); Glycerol-3-phosphate dehydrogenase [NAD(+)] (Gpd1l, D3ZAP9); Glycerol-3-phosphate acyltransferase 2, mitochondrial (Gpat2, D3ZI76); 1-acylglycerol-3-phosphate O-acyltransferase 1

Metabolites
CDP-DG(18:0/22:5(4Z,7Z,10Z,13Z,16Z)); CDP-DG(22:5(7Z,10Z,13Z,16Z,19Z)/16:0); CL(18:0/22:5(4Z,7Z,10Z,13Z,16Z)/22:5(7Z,10Z,13Z,16Z,19Z)/16:0); Coenzyme A; Cytidine monophosphate; Cytidine triphosphate; Dihydroxyacetone phosphate; Glycerol 3-phosphate; Hydrogen Ion; LPA(18:0/0:0); NAD; NADH; Osbondoyl-CoA; PA(18:0/22:5(4Z,7Z,10Z,13Z,16Z)); PG(18:0/22:5(4Z,7Z,10Z,13Z,16Z)); PGP(18:0/22:5(4Z,7Z,10Z,13Z,16Z)); Phosphate; Pyrophosphate; Stearoyl-CoA; Water